Lactobacillus parafarraginis DSM 18390 = JCM 14109 (Tjmoutinho/Lactobacillus), a genome-scale metabolic model of Lentilactobacillus parafarraginis DSM 18390 = JCM 14109: subsystems with one or two reactions
The model file names no subsystems; reactions are grouped by the subsystem or pathway that their identifiers have in BiGG, VMH, KEGG or MetaCyc, so a group may be only a fragment of its pathway.

1. Isochorismate pyruvate-hydrolase, EC 3.3.2.1
   H2O + Isochorismate => Pyruvate + 2,3-Dihydroxy-2,3-dihydrobenzoate  (cytosol)
   Genes: 1423786_._3_._peg_._982
Subsystem: Biosynthesis of siderophore group nonribosomal peptides

1. (S)-3-Hydroxybutanoyl-CoA:NADP+ oxidoreductase, EC 1.1.1.157
   NADP + (S)-3-Hydroxybutyryl-CoA <=> NADPH + H+ + Acetoacetyl-CoA  (cytosol)
   Genes: 1423786_._3_._peg_._227 or 1423786_._3_._peg_._227
2. 4-Carboxymuconolactone carboxy-lyase, EC 4.1.1.44
   H+ + 4-Carboxymuconolactone => CO2 + 3-oxoadipate-enol-lactone  (cytosol)
   Genes: 1423786_._3_._peg_._3320
Subsystem: Benzoate degradation

1. trans-2-Methyl-5-isopropylhexa-2,5-dienal dehydrogenase, EC 1.2.1.-
   H2O + NAD + trans-2-Methyl-5-isopropylhexa-2,5-dienal <=> NADH + 2 H+ + trans-2-Methyl-5-isopropylhexa-2,5-dienoic acid  (cytosol)
   Genes: 1423786_._3_._peg_._2112
2. cis-2-Methyl-5-isopropylhexa-2,5-dienal dehydrogenase, EC 1.2.1.-
   H2O + NAD + cis-2-Methyl-5-isopropylhexa-2,5-dienal <=> NADH + 2 H+ + cis-2-Methyl-5-isopropylhexa-2,5-dienoic acid  (cytosol)
   Genes: 1423786_._3_._peg_._2112
Subsystem: Limonene and pinene degradation

1. S-ribosylhomocysteine lyase, EC 4.4.1.21
   S-Ribosylhomocysteine => Homocysteine + 4-5-dihydroxy-2-3-pentanedione  (cytosol)
   Genes: 1423786_._3_._peg_._1603 or 1423786_._3_._peg_._1604
Subsystem: S-adenosyl-L-methionine cycle I

1. Spermidine:putrescine 4-aminobutyltransferase (propane-1,3-diamine-forming), EC 2.5.1.44, 2.5.1.45
   Putrescine + Spermidine <=> 1,3-Propanediamine + Homospermidine  (cytosol)
   Genes: 1423786_._3_._peg_._2688
Subsystem: homospermidine biosynthesis

1. D-arabinose-5-phosphate aldose-ketose-isomerase, EC 5.3.1.13
   D-Arabinose5-phosphate <=> D-Ribulose5-phosphate  (cytosol)
   Genes: 1423786_._3_._peg_._2638 or 1423786_._3_._peg_._2639
Subsystem: superpathway of (Kdo)2-lipid A biosynthesis

1. diphosphate phosphohydrolase, EC 3.6.1.1
   H2O + PPi => 2 Phosphate + H+  (cytosol)
   Genes: 1423786_._3_._peg_._977
Subsystem: (aminomethyl)phosphonate degradation

1. Putrescine:putrescine 4-aminobutyltransferase (ammonia-forming), EC 2.5.1.44
   2 Putrescine <=> NH3 + Homospermidine  (cytosol)
   Genes: 1423786_._3_._peg_._2688
Subsystem: Tropane, piperidine and pyridine alkaloid biosynthesis

1. galactarate hydro-lyase (5-dehydro-4-deoxy-D-glucarate-forming), EC 4.2.1.42
   D-Mucic acid => H2O + 5-Dehydro-4-deoxy-D-glucarate  (cytosol)
   Genes: 1423786_._3_._peg_._2682 or 1423786_._3_._peg_._2683
2. rxn07493, EC 2.7.7.-, 2.7.7.69
   Phosphate + H+ + GDP-L-galactose <=> GDP + L-Galactose 1-phosphate  (cytosol)
   Genes: 1423786_._3_._peg_._1926
Subsystem: Ascorbate and aldarate metabolism

1. ATP:acetate phosphotransferase, EC 2.7.2.1, 2.7.2.15
   ATP + Acetate <=> ADP + Acetylphosphate  (cytosol)
   Genes: 1423786_._3_._peg_._2620 or 1423786_._3_._peg_._2621 or 1423786_._3_._peg_._2622 or 1423786_._3_._peg_._491
2. acetyl-CoA:phosphate acetyltransferase, EC 2.3.1.8
   Phosphate + Acetyl-CoA <=> CoA + Acetylphosphate  (cytosol)
   Genes: 1423786_._3_._peg_._2265
Subsystem: Taurine and hypotaurine metabolism

1. 2-deoxy-D-gluconate 3-dehydrogenase, EC 1.1.1.125
   NAD + 2-Deoxy-D-gluconate <=> NADH + H+ + 3-Dehydro-2-deoxy-D-gluconate  (cytosol)
   Genes: 1423786_._3_._peg_._2318 or 1423786_._3_._peg_._2636 or 1423786_._3_._peg_._2637
Subsystem: 2-deoxy-D-glucose 6-phosphate degradation

1. 1D-myo-Inositol 1-phosphate phosphohydrolase, EC 3.1.3.25
   H2O + Inositol 1-phosphate => Phosphate + L-Inositol  (cytosol)
   Genes: 1423786_._3_._peg_._1165
2. 1D-myo-Inositol 4-phosphate phosphohydrolase, EC 3.1.3.25
   H2O + Inositol 4-phosphate => Phosphate + L-Inositol  (cytosol)
   Genes: 1423786_._3_._peg_._1165
Subsystem: Inositol phosphate metabolism

1. N-(D-1-carboxyethyl)-beta-alanine:NAD+ oxidoreductase (beta-alanine-forming), EC 1.5.1.26
   H2O + NAD + beta-Alanopine <=> NADH + Pyruvate + H+ + beta-Alanine  (cytosol)
   Genes: 1423786_._3_._peg_._1923
Subsystem: pyruvate fermentation to opines

1. L-Citrulline N5-carbamoyldihydrolase, EC 3.5.1.20
   H2O + 2 H+ + Citrulline <=> CO2 + NH3 + Ornithine  (cytosol)
   Genes: 1423786_._3_._peg_._650
Subsystem: L-proline biosynthesis II (from arginine)

1. UDP-N-acetyl-D-mannosamine:N-acetyl-beta-D-glucosaminyldiphosphoundecaprenol beta-1,4-N-acetylmannosaminyltransferase, EC 2.4.1.187
   UDP-N-acetyl-D-mannosamine + Undecaprenyl diphospho N-acetyl-glucosamine <=> UDP + N-Acetyl-beta-D-mannosaminyl-1,4-N-acetyl-D- glucosaminyldiphosphoundecaprenol  (cytosol)
   Genes: 1423786_._3_._peg_._562
Subsystem: poly(ribitol phosphate) wall teichoic acid biosynthesis I (B. subtilis)

1. rxn07312, EC 2.1.1.41
   S-Adenosyl-L-methionine + Cycloartenol <=> S-Adenosyl-homocysteine + H+ + 24-Methylenecycloartanol  (cytosol)
   Genes: 1423786_._3_._peg_._1924
2. S-Adenosyl-L-methionine:zymosterol C-methyltransferase, EC 2.1.1.41
   S-Adenosyl-L-methionine + Zymosterol <=> S-Adenosyl-homocysteine + H+ + Fecosterol  (cytosol)
   Genes: 1423786_._3_._peg_._1924
Subsystem: Steroid biosynthesis

1. Sphingomyelin cholinephosphohydrolase, EC 3.1.4.12
   H2O + Sphingomyelin <=> H+ + Ceramide + Phosphocholine  (cytosol)
   Genes: 1423786_._3_._peg_._1642
2. Acylneuraminyl hydrolase, EC 3.2.1.18
   Neu5Ac + Cerebroside <=> H2O + GM4  (cytosol)
   Genes: 1423786_._3_._peg_._635 or 1423786_._3_._peg_._636 or 1423786_._3_._peg_._637 or 1423786_._3_._peg_._638
Subsystem: Sphingolipid metabolism

1. sucrose:sucrose 1'-beta-D-fructosyltransferase, EC 2.4.1.99
   2 Sucrose <=> D-Glucose + 1F-beta-D-Fructosylsucrose  (cytosol)
   Genes: 1423786_._3_._peg_._308 or 1423786_._3_._peg_._309 or 1423786_._3_._peg_._560 or 1423786_._3_._peg_._561
Subsystem: fructan biosynthesis

1. glycerol transport in/out via diffusion reversible
   Glycerol [cytosol] <=> Glycerol [extracellular]
   Genes: 1423786_._3_._peg_._1748
Subsystem: glycerol degradation I

1. ATP:3'-dephospho-CoA 5-triphosphoribosyltransferase, EC 2.4.2.52, 2.7.8.25
   ATP + Dephospho-CoA <=> Adenine + 2'-(5''-triphosphoribosyl)-3'-dephospho-CoA  (cytosol)
   Genes: 1423786_._3_._peg_._2226 or 1423786_._3_._peg_._2227
Subsystem: citrate lyase activation

1. rxn03762, EC 2.5.1.66
   L-Arginine + Glyceraldehyde3-phosphate <=> Phosphate + H+ + L-N2-(2-Carboxyethyl)arginine  (cytosol)
   Genes: 1423786_._3_._peg_._2216 or 1423786_._3_._peg_._859 or 1423786_._3_._peg_._860
Subsystem: Clavulanic acid biosynthesis

1. (S)-3-Hydroxybutanoyl-CoA:NADP+ oxidoreductase, EC 1.1.1.157, 1.1.1.36
   NADP + 3-Hydroxybutanoyl-CoA <=> NADPH + 2 H+ + Acetoacetyl-CoA  (cytosol)
   Genes: 1423786_._3_._peg_._227
Subsystem: acetyl-CoA fermentation to butanoate II

1. acetyl-CoA:acetoacetyl-CoA C-acetyltransferase (thioester-hydrolysing, carboxymethyl-forming), EC 2.3.3.10, 4.1.3.5
   H2O + Acetyl-CoA + Acetoacetyl-CoA => CoA + H+ + HMG-CoA  (cytosol)
   Genes: 1423786_._3_._peg_._501
Subsystem: Synthesis and degradation of ketone bodies

1. D-glucose transport in via proton symport
   D-Glucose [extracellular] + H+ [extracellular] <=> D-Glucose [cytosol] + H+ [cytosol]
   Genes: 1423786_._3_._peg_._1990
Subsystem: 1,3-propanediol biosynthesis (engineered)

1. Glutathione: 15-HPETE oxidoreductase, EC 1.11.1.9
   2 GSH + 15(S)-HPETE <=> H2O + Oxidized glutathione + 15(S)-HETE  (cytosol)
   Genes: 1423786_._3_._peg_._1434
2. Glutathione: 5-HPETE oxidoreductase, EC 1.11.1.9
   2 GSH + 5(S)-HPETE <=> H2O + Oxidized glutathione + 5-HETE  (cytosol)
   Genes: 1423786_._3_._peg_._1434
Subsystem: Arachidonic acid metabolism

1. ATP:lipoate adenylyltransferase, EC 2.7.7.63
   ATP + Lipoate <=> PPi + Lipoyl-AMP  (cytosol)
   Genes: 1423786_._3_._peg_._1024 or 1423786_._3_._peg_._1426 or 1423786_._3_._peg_._2363 or 1423786_._3_._peg_._2650 or 1423786_._3_._peg_._721
Subsystem: Lipoic acid metabolism

1. UDP galactose:undecaprenyl-phosphate galactose phosphotransferase, EC 2.7.8.6
   UDP-galactose + Undecaprenylphosphate <=> UMP + alpha-D-Galactosyl-diphosphoundecaprenol  (cytosol)
   Genes: 1423786_._3_._peg_._3512
Subsystem: succinoglycan biosynthesis

1. rxn03921, EC 1.2.1.-
   H2O + NAD + 1-Hydroxy-2-naphthaldehyde <=> NADH + 2 H+ + 1-Hydroxy-2-naphthoate  (cytosol)
   Genes: 1423786_._3_._peg_._2112
2. 2-formylbenzoate:NAD+ oxidoreductase, EC 1.2.1.78
   H2O + NAD + o-Formylbenzoic acid <=> NADH + 2 H+ + Phthalate  (cytosol)
   Genes: 1423786_._3_._peg_._2112
Subsystem: Polycyclic aromatic hydrocarbon degradation

1. 6-Amino-2-oxohexanoate cyclation
   2-Oxo-6-aminocaproate => H2O + H+ + delta1-Piperideine-2-carboxylate  (cytosol)
Subsystem: Lysine degradation

1. trans-3-Chloro-2-propene-1-ol:NAD+ oxidoreductase, EC 1.1.1.1
   NAD + trans-3-Chloro-2-propene-1-ol <=> NADH + H+ + 3-Chloroallyl aldehyde  (cytosol)
   Genes: 1423786_._3_._peg_._1731 or 1423786_._3_._peg_._1808 or 1423786_._3_._peg_._1809 or 1423786_._3_._peg_._260 or 1423786_._3_._peg_._2665 or 1423786_._3_._peg_._2666 or 1423786_._3_._peg_._2667 or 1423786_._3_._peg_._2668 or 1423786_._3_._peg_._3024 or 1423786_._3_._peg_._3145
2. cis-3-Chloro-2-propene-1-ol:NAD+ oxidoreductase, EC 1.1.1.1
   NAD + cis-3-Chloro-2-propene-1-ol <=> NADH + H+ + cis-3-Chloroallyl aldehyde  (cytosol)
   Genes: 1423786_._3_._peg_._1731 or 1423786_._3_._peg_._1808 or 1423786_._3_._peg_._1809 or 1423786_._3_._peg_._260 or 1423786_._3_._peg_._2665 or 1423786_._3_._peg_._2666 or 1423786_._3_._peg_._2667 or 1423786_._3_._peg_._2668 or 1423786_._3_._peg_._3024 or 1423786_._3_._peg_._3145
Subsystem: Chloroalkane and chloroalkene degradation

1. S-Adenosyl-L-methionine:5,7,4'-trihydroxyflavone 4'-O-methyltransferase, EC 2.1.1.75
   S-Adenosyl-L-methionine + Apigenin <=> S-Adenosyl-homocysteine + H+ + Acacetin  (cytosol)
   Genes: 1423786_._3_._peg_._2410
Subsystem: Flavone and flavonol biosynthesis

1. Sedoheptulose 1,7-bisphosphate 1-phosphohydrolase, EC 3.1.3.11, 3.1.3.37
   H2O + Sedoheptulose 1,7-bisphosphate => Phosphate + Sedoheptulose7-phosphate  (cytosol)
   Genes: 1423786_._3_._peg_._1401
2. D-fructose-6-phosphate D-erythrose-4-phosphate-lyase (adding phosphate; acetyl-phosphate-forming), EC 4.1.2.22
   Phosphate + D-fructose-6-phosphate => H2O + Acetylphosphate + D-Erythrose4-phosphate  (cytosol)
   Genes: 1423786_._3_._peg_._2657 or 1423786_._3_._peg_._3332 or 1423786_._3_._peg_._3333
Subsystem: Carbon fixation in photosynthetic organisms

1. Farnesyl diphosphate:Isopentenyl diphosphate farnesyl cistransferase, EC 2.5.1.-
   Isopentenyldiphosphate + Farnesyldiphosphate => PPi + H+ + trans,trans,cis-Geranylgeranyl diphosphate  (cytosol)
   Genes: 1423786_._3_._peg_._1549
Subsystem: rubber biosynthesis

1. nitrite:NADP+ oxidoreductase, EC 1.7.1.2, 1.7.1.3
   H2O + NADP + Nitrite <=> NADPH + H+ + Nitrate  (cytosol)
   Genes: 1423786_._3_._peg_._1682
Subsystem: Nitrogen metabolism

1. dimethylallyl-diphosphate:leachianone-G 2''-dimethylallyltransferase, EC 2.5.1.71
   DMAPP + Leachianone G <=> PPi + H+ + Sophoraflavanone G  (cytosol)
   Genes: 1423786_._3_._peg_._908
Subsystem: sophoraflavanone G biosynthesis

1. rxn11040, EC 1.1.1.343, 1.1.1.44
   NAD + 6-Phospho-D-gluconate <=> NADH + CO2 + D-Ribulose5-phosphate  (cytosol)
   Genes: 1423786_._3_._peg_._2073 or 1423786_._3_._peg_._3141 or 1423786_._3_._peg_._3142
Subsystem: heterolactic fermentation

1. F(1)-ATPase, EC 3.6.3.14, 7.1.2.2
   ADP [cytosol] + Phosphate [cytosol] + 4 H+ [extracellular] <=> H2O [cytosol] + ATP [cytosol] + 3 H+ [cytosol]
   Genes: 1423786_._3_._peg_._2217 and 1423786_._3_._peg_._2218 and 1423786_._3_._peg_._2219 and 1423786_._3_._peg_._2220
Subsystem: ATP biosynthesis

1. alanine racemase, EC 5.1.1.1
   L-Alanine <=> D-Alanine  (cytosol)
   Genes: 1423786_._3_._peg_._870 or (1423786_._3_._peg_._2198 or 1423786_._3_._peg_._2199 or 1423786_._3_._peg_._3266)
2. D-AlanineD-Alanine ligase (ADP-forming), EC 6.3.2.4
   ATP + 2 D-Alanine => ADP + Phosphate + H+ + Ala-Ala  (cytosol)
Subsystem: D-Alanine metabolism

1. Cyclohexylamine:oxygen oxidoreductase (deaminating), EC 1.4.3.12
   H2O + O2 + Cyclohexanamine <=> NH3 + H2O2 + Cyclohexanone  (cytosol)
   Genes: 1423786_._3_._peg_._2512 or 1423786_._3_._peg_._2513
Subsystem: Caprolactam degradation

1. CTP:3-deoxy-D-manno-octulosonate cytidylyltransferase, EC 2.7.7.38
   CTP + KDO => PPi + H+ + CMP-KDO  (cytosol)
   Genes: 1423786_._3_._peg_._1548
Subsystem: Lipopolysaccharide biosynthesis

1. D-lactate dehydrogenase, EC 1.1.-.-, 1.1.2.4, 1.1.5.-
   D-Lactate + Ubiquinone-8 => Pyruvate + Ubiquinol-8  (cytosol)
   Genes: 1423786_._3_._peg_._1442 or 1423786_._3_._peg_._1754 or 1423786_._3_._peg_._2609 or 1423786_._3_._peg_._508
Subsystem: superpathway of methylglyoxal degradation

1. 2'-hydroxybiphenyl-2-sulfinate sulfohydrolase, EC 3.13.1.3
   H2O + 2'-Hydroxybiphenyl-2-sulfinate <=> Sulfite + 2-Biphenylol  (cytosol)
   Genes: 1423786_._3_._peg_._2068 or 1423786_._3_._peg_._2494 or 1423786_._3_._peg_._3592
Subsystem: dibenzothiophene desulfurization

1. (3S)-3-Hydroxyacyl-CoA:NAD+ oxidoreductase, EC 1.1.1.35
   NAD + (Hydroxymethylphenyl)succinyl-CoA <=> NADH + H+ + Benzoylsuccinyl-CoA  (cytosol)
   Genes: 1423786_._3_._peg_._227
Subsystem: Toluene degradation

1. violaxanthin-neoxanthin isomerase (epoxide-opening), EC 5.3.99.9
   Violaxanthin <=> Neoxanthin  (cytosol)
   Genes: 1423786_._3_._peg_._335 or 1423786_._3_._peg_._541 or 1423786_._3_._peg_._743
2. violaxanthin-neoxanthin isomerase (epoxide-opening), EC 5.3.99.9
   9'-cis-Neoxanthin <=> 9-cis-Violaxanthin  (cytosol)
   Genes: 1423786_._3_._peg_._335 or 1423786_._3_._peg_._541 or 1423786_._3_._peg_._743
Subsystem: Carotenoid biosynthesis

1. (Z)-phenylacetaldehyde-oxime hydro-lyase, EC 4.99.1.7
   (Z)-Phenylacetaldehyde oxime <=> H2O + Benzyl cyanide  (cytosol)
   Genes: 1423786_._3_._peg_._870
Subsystem: Cyanoamino acid metabolism

1. Trichloroethanol:NAD+ oxidoreductase, EC 1.1.1.1
   NADH + H+ + Chloral hydrate <=> H2O + NAD + Trichloroethanol  (cytosol)
   Genes: 1423786_._3_._peg_._1731 or 1423786_._3_._peg_._1808 or 1423786_._3_._peg_._1809 or 1423786_._3_._peg_._260 or 1423786_._3_._peg_._2665 or 1423786_._3_._peg_._2666 or 1423786_._3_._peg_._2667 or 1423786_._3_._peg_._2668 or 1423786_._3_._peg_._3024 or 1423786_._3_._peg_._3145
Subsystem: Metabolism of xenobiotics by cytochrome P450

1. CMP-N-acetylneuraminate:alpha-N-acetylneuraminyl-2,3-beta-D-galactoside alpha-2,8-N-acetylneuraminyltransferase, EC 2.4.99.8
   CMP-N-acetylneuraminate + GM3 <=> CMP + H+ + GD3  (cytosol)
   Genes: 1423786_._3_._peg_._925
Subsystem: Glycosphingolipid biosynthesis - ganglio series

1. S-methylmethionine homocysteine transmethylase, EC 2.1.1.10
   Homocysteine + S-Methyl-L-methionine <=> 2 L-Methionine + H+  (cytosol)
   Genes: 1423786_._3_._peg_._242
Subsystem: L-methionine salvage from L-homocysteine

1. 2-Isopentenyl-diphosphate:ATP delta2-isopentenyltransferase, EC 2.5.1.-, 2.5.1.112
   ATP + DMAPP <=> PPi + H+ + Isopentenyl-ATP  (cytosol)
   Genes: 1423786_._3_._peg_._2821
2. 2-Isopentenyl-diphosphate:ADP delta2-isopentenyltransferase, EC 2.5.1.-, 2.5.1.112
   ADP + DMAPP <=> PPi + H+ + Isopentenyl-ADP  (cytosol)
   Genes: 1423786_._3_._peg_._2821
Subsystem: Zeatin biosynthesis

1. rxn04658, EC 1.2.1.-
   NADPH + H+ + N2-Acetyl-L-aminoadipyl-delta-phosphate => NADP + Phosphate + N2-Acetyl-L-aminoadipate semialdehyde  (cytosol)
   Genes: 1423786_._3_._peg_._2112
Subsystem: L-lysine biosynthesis V

1. (2E,6E)-farnesyl-diphosphate lyase [(3E,6E)-alpha-farnesene-forming], EC 4.2.3.46
   Farnesyldiphosphate <=> PPi + H+ + alpha-Farnesene  (cytosol)
   Genes: 1423786_._3_._peg_._1996 or 1423786_._3_._peg_._1997
Subsystem: Sesquiterpenoid and triterpenoid biosynthesis

1. 2-Oxoglutarate dehydrogenase complex, EC 1.2.1.M9, 1.2.4.2, 1.8.1.4
   NAD + CoA + 2-Oxoglutarate <=> NADH + CO2 + Succinyl-CoA  (cytosol)
   Genes: 1423786_._3_._peg_._158 or 1423786_._3_._peg_._159
Subsystem: superpathway of cytosolic glycolysis (plants), pyruvate dehydrogenase and TCA cycle

1. 5-fluorouridine monophosphate:diphosphate phospho-alpha-D-ribosyl-transferase, EC 2.4.2.10
   PRPP + 5-FU <=> PPi + 5-Fluorouridine monophosphate  (cytosol)
   Genes: 1423786_._3_._peg_._1069
2. 5'-deoxy-5-fluorocytidine aminohydrolase, EC 3.5.4.5
   H2O + H+ + 5'-Deoxy-5-fluorocytidine <=> NH3 + Doxifluridine  (cytosol)
   Genes: 1423786_._3_._peg_._922
Subsystem: Drug metabolism - other enzymes

1. AMID5, EC 3.5.1.4
   H2O + Acrylamide => NH3 + Acrylate  (cytosol)
   Genes: 1423786_._3_._peg_._2432
Subsystem: Styrene degradation

1. methyloxaloacetate carboxy-lyase (2-oxobutanoate-forming), EC 4.1.1.3
   CO2 + 2-Oxobutyrate <=> H+ + Methyloxaloacetate  (cytosol)
   Genes: 1423786_._3_._peg_._1901 or 1423786_._3_._peg_._1902
Subsystem: C5-Branched dibasic acid metabolism

1. 4-Hydroxyphenylpyruvate:oxygen oxidoreductase (decarboxylating), EC 1.2.3.13
   O2 + 2 p-hydroxyphenylpyruvate <=> 2 CO2 + 2 4-Hydroxyphenylacetate  (cytosol)
   Genes: 1423786_._3_._peg_._1472 or 1423786_._3_._peg_._202 or 1423786_._3_._peg_._3052 or 1423786_._3_._peg_._3068 or 1423786_._3_._peg_._3698
2. 3,4-Dihydroxyphenylethyleneglycol:NAD+ oxidoreductase, EC 1.1.1.1
   NAD + 3,4-Dihydroxyphenylethyleneglycol <=> NADH + H+ + 3,4-Dihydroxymandelaldehyde  (cytosol)
   Genes: 1423786_._3_._peg_._1731 or 1423786_._3_._peg_._1808 or 1423786_._3_._peg_._1809 or 1423786_._3_._peg_._260 or 1423786_._3_._peg_._2665 or 1423786_._3_._peg_._2666 or 1423786_._3_._peg_._2667 or 1423786_._3_._peg_._2668 or 1423786_._3_._peg_._3024 or 1423786_._3_._peg_._3145
Subsystem: Tyrosine metabolism

1. ATP:Sedoheptulose 7-phosphate 1-phosphotransferase, EC 2.7.1.11
   ATP + Sedoheptulose7-phosphate <=> ADP + H+ + Sedoheptulose 1,7-bisphosphate  (cytosol)
   Genes: 1423786_._3_._peg_._14 or 1423786_._3_._peg_._3094
Subsystem: sedoheptulose bisphosphate bypass

1. D-glucose-6-phosphate:NADP+ 1-oxidoreductase, EC 1.1.1.363, 1.1.1.49
   NADP + D-glucose-6-phosphate <=> NADPH + H+ + 6-phospho-D-glucono-1-5-lactone  (cytosol)
   Genes: 1423786_._3_._peg_._3138 or 1423786_._3_._peg_._3139
Subsystem: pentose phosphate pathway (oxidative branch) I

1. D-Arabinonate hydro-lyase, EC 4.2.1.5
   D-Arabinonate <=> H2O + 2-Dehydro-3-deoxy-D-xylonate  (cytosol)
   Genes: 1423786_._3_._peg_._2017 or 1423786_._3_._peg_._2018 or 1423786_._3_._peg_._2765 or 1423786_._3_._peg_._2766
Subsystem: superpathway of pentose and pentitol degradation

1. UDP-N-acetyl-D-glucosamine:undecaprenyl-phosphate N-acetyl-D-glucosamine phosphotransferase, EC 2.7.8.33
   UDP-N-acetylglucosamine + Undecaprenylphosphate => UMP + Undecaprenyl diphospho N-acetyl-glucosamine  (cytosol)
Subsystem: enterobacterial common antigen biosynthesis

1. 4-methyl-2-oxopentanoate:NAD+ oxidoreductase (CoA-mehtylpropanoylating), EC 1.2.1.25
   NAD + CoA + 4MOP => NADH + CO2 + Isovaleryl-CoA  (cytosol)
Subsystem: L-leucine degradation I

1. (S)-3-methyl-2-oxopentanoate:NAD+ 2-oxidoreductase (CoA-methylbutanoylating), EC 1.2.1.-, 1.2.1.25
   NAD + CoA + 3MOP => NADH + CO2 + 2-Methylbutyryl-CoA  (cytosol)
Subsystem: L-isoleucine degradation I

1. ketol-acid reductoisomerase (2-Acetolactate), EC 1.1.1.86
   NADPH + H+ + 2-Aceto-2-hydroxybutanoate => NADP + 2,3-Dihydroxy-3-methylvalerate  (cytosol)
Subsystem: superpathway of branched chain amino acid biosynthesis